Pathway: Cationic antimicrobial peptide (CAMP) resistance - Bacillus sp. JS
KEGG pathway bjs01503
Organism: Bacillus sp. JS (Prokaryotes > Bacteria > Bacilli > Bacillus)
Projected from a reference pathway through KEGG orthologs, so not all of it need apply to this organism.
Class: Human Diseases > Drug resistance: antimicrobial

Cationic antimicrobial peptides (CAMPs) play an important role in host defense against microbial infection and are key components of the innate immune response. These are found among all classes of life ranging from prokaryotes to humans. In addition to the natural peptides, thousands of synthetic variants have been produced. CAMPs weaken the integrity of the bacterial inner and outer membranes and subsequently kill bacterial cells. On the other hand, bacteria have developed a number of mechanisms against CAMPs. These resistance mechanisms include decreased affinity to CAMPs by substitution of anionic cell surface constituents with cationic molecules; biosynthesis and crosslinking of cell envelope components; external trapping mechanisms that bind or neutralize the CAMPs by direct secretion of proteins, or the release of CAMPs binding molecules from the host cell surface; membrane efflux pumps; and production of peptidases.

Interactions and regulation (reference wiring, genes placed by orthology):
  Key: -> activation, -| inhibition, => induced expression, =| repressed expression, --- binding, -+- dissociation, ..> indirect effect, -/- lost interaction, ... state change.
  MY9_3965 [dltD] --- MY9_3963 [dltB]
  MY9_3964 [dltC] --- D-Alanine

Genes:
  MY9_1892: N-acetylmuramoyl-L-alanine amidase [K01448; EC 3.5.1.28]
  MY9_0154: N-acetylmuramoyl-L-alanine amidase [K01448; EC 3.5.1.28]
  MY9_2437: N-acetylmuramoyl-L-alanine amidase [K01448; EC 3.5.1.28]
  MY9_3612: N-acetylmuramoyl-L-alanine amidase CwlB [K01448; EC 3.5.1.28]
  MY9_2740: hypothetical protein [K01448; EC 3.5.1.28]
  MY9_1414: membrane bound serine protease Do, quality control protease (heat-shock protein) [K04771; EC 3.4.21.107]
  MY9_3338: HtrB [K04771; EC 3.4.21.107]
  MY9_3962: D-alanine--poly(phosphoribitol) ligase subunit 1 [K03367; EC 6.1.1.13]
  MY9_3963: hypothetical protein [K03739]
  MY9_3964: D-alanine--poly(phosphoribitol) ligase subunit 2 [K14188; EC 6.1.1.13]
  MY9_3965: DltD [K03740]
  MY9_0931: phospholipid lysinylation protein [K14205; EC 2.3.2.3]
